One subsystem of Lactobacillus johnsonii 16 (Tjmoutinho/Lactobacillus), a genome-scale metabolic model of Lactobacillus johnsonii 16: 91 reactions and 61 genes.
The model file names no subsystems; reactions are grouped by the subsystem or pathway that their identifiers have in BiGG, VMH, KEGG or MetaCyc, so a group may be only a fragment of its pathway.

1. hydrogenase (ubiquinone-8: 2 protons), EC 1.18.99.1
   2 H+ [cytosol] + H2 [cytosol] + Ubiquinone-8 [cytosol] → 2 H+ [extracellular] + Ubiquinol-8 [cytosol]
   Genes: 1033983_._3_._peg_._516

2. L-methionine R-oxide transport via ABC system
   H2O [cytosol] + ATP [cytosol] + L-methionine R-oxide [extracellular] → ADP [cytosol] + Phosphate [cytosol] + H+ [cytosol] + L-methionine R-oxide [cytosol]
   Genes: 1033983_._3_._peg_._1562 and 1033983_._3_._peg_._1565

3. Lead (Pb+2) ABC transporter
   H2O [cytosol] + ATP [cytosol] + Pb [cytosol] → ADP [cytosol] + Phosphate [cytosol] + H+ [cytosol] + Pb [extracellular]
   Genes: 1033983_._3_._peg_._1033 or 1033983_._3_._peg_._757

4. glycine transport in/out via proton symport, EC 2.A.3.1.-
   Glycine [extracellular] + H+ [extracellular] ⇌ Glycine [cytosol] + H+ [cytosol]
   Genes: 1033983_._3_._peg_._826 or 1033983_._3_._peg_._876

5. oligopeptide-transporting ATPase, EC 3.6.3.23, 3.A.1.5.-
   H2O [cytosol] + ATP [cytosol] + L-alanylglycine [extracellular] → ADP [cytosol] + Phosphate [cytosol] + H+ [cytosol] + L-alanylglycine [cytosol]
   Genes: (1033983_._3_._peg_._1635 or 1033983_._3_._peg_._953) or (1033983_._3_._peg_._1633 or 1033983_._3_._peg_._955) or (1033983_._3_._peg_._1636 or 1033983_._3_._peg_._954) or (1033983_._3_._peg_._1434 or 1033983_._3_._peg_._1631 or 1033983_._3_._peg_._1632 or 1033983_._3_._peg_._1682 or 1033983_._3_._peg_._669 or 1033983_._3_._peg_._957)

6. Dipeptide transport via ABC system (ala-thr), EC 3.A.1.5.-
   H2O [cytosol] + ATP [cytosol] + ala-L-Thr-L [extracellular] → ADP [cytosol] + Phosphate [cytosol] + H+ [cytosol] + ala-L-Thr-L [cytosol]
   Genes: (1033983_._3_._peg_._1635 or 1033983_._3_._peg_._953) or (1033983_._3_._peg_._1633 or 1033983_._3_._peg_._955) or (1033983_._3_._peg_._1636 or 1033983_._3_._peg_._954) or (1033983_._3_._peg_._1434 or 1033983_._3_._peg_._1631 or 1033983_._3_._peg_._1632 or 1033983_._3_._peg_._1682 or 1033983_._3_._peg_._669 or 1033983_._3_._peg_._957)

7. Dipeptide transport via ABC system (ala-glu), EC 3.A.1.5.-
   H2O [cytosol] + ATP [cytosol] + ala-L-glu-L [extracellular] → ADP [cytosol] + Phosphate [cytosol] + H+ [cytosol] + ala-L-glu-L [cytosol]
   Genes: (1033983_._3_._peg_._1635 or 1033983_._3_._peg_._953) or (1033983_._3_._peg_._1633 or 1033983_._3_._peg_._955) or (1033983_._3_._peg_._1636 or 1033983_._3_._peg_._954) or (1033983_._3_._peg_._1434 or 1033983_._3_._peg_._1631 or 1033983_._3_._peg_._1632 or 1033983_._3_._peg_._1682 or 1033983_._3_._peg_._669 or 1033983_._3_._peg_._957)

8. salicin transport via PEP:Pyr PTS
   Phosphoenolpyruvate [cytosol] + Salicin [extracellular] ⇌ Pyruvate [cytosol] + Salicin-6P [cytosol]
   Genes: 1033983_._3_._peg_._1267

9. D-glucosamine transport via PEP:Pyr PTS
   Phosphoenolpyruvate [cytosol] + GLUM [extracellular] ⇌ Pyruvate [cytosol] + D-Glucosamine phosphate [cytosol]
   Genes: 1033983_._3_._peg_._1267

10. D-fructose transport via PEP:Pyr PTS
   Phosphoenolpyruvate [cytosol] + D-Fructose [extracellular] ⇌ Pyruvate [cytosol] + D-fructose-1-phosphate [cytosol]
   Genes: 1033983_._3_._peg_._100 and 1033983_._3_._peg_._100 and 1033983_._3_._peg_._100 and 1033983_._3_._peg_._1267

11. mannitol transport via PEP:Pyr PTS
   Phosphoenolpyruvate [cytosol] + D-Mannitol [extracellular] ⇌ Pyruvate [cytosol] + D-mannitol-1-phosphate [cytosol]
   Genes: 1033983_._3_._peg_._1267

12. maltose transport via PEP:Pyr PTS
   Phosphoenolpyruvate [cytosol] + Maltose [extracellular] ⇌ Pyruvate [cytosol] + maltose-6-phosphate [cytosol]
   Genes: 1033983_._3_._peg_._1267

13. sucrose transport via PEP:Pyr PTS
   Phosphoenolpyruvate [cytosol] + Sucrose [extracellular] ⇌ Pyruvate [cytosol] + 6-Phosphosucrose [cytosol]
   Genes: 1033983_._3_._peg_._1267 and 1033983_._3_._peg_._45 and 1033983_._3_._peg_._45

14. Galactitol transport via PEP:Pyr PTS
   Phosphoenolpyruvate [cytosol] + Dulcose [extracellular] ⇌ Pyruvate [cytosol] + Galactitol 1-phosphate [cytosol]
   Genes: 1033983_._3_._peg_._1267 and 1033983_._3_._peg_._1437

15. N-Acetyl-D-glucosamine transport via PEP:Pyr PTS
   Phosphoenolpyruvate [cytosol] + N-Acetyl-D-glucosamine [extracellular] ⇌ Pyruvate [cytosol] + N-Acetyl-D-glucosamine 6-phosphate [cytosol]
   Genes: 1033983_._3_._peg_._1267

16. arbutin transport via PEP:Pyr PTS
   Phosphoenolpyruvate [cytosol] + Ursin [extracellular] ⇌ Pyruvate [cytosol] + Arbutin-6P [cytosol]
   Genes: 1033983_._3_._peg_._1267

17. D-sorbitol transport via PEP:Pyr PTS
   Phosphoenolpyruvate [cytosol] + Sorbitol [extracellular] ⇌ Pyruvate [cytosol] + Sorbitol 6-phosphate [cytosol]
   Genes: 1033983_._3_._peg_._1267

18. D-mannose transport via PEP:Pyr PTS
   Phosphoenolpyruvate [cytosol] + D-Mannose [extracellular] ⇌ Pyruvate [cytosol] + D-mannose-6-phosphate [cytosol]
   Genes: 1033983_._3_._peg_._1490 or (1033983_._3_._peg_._1267 and 1033983_._3_._peg_._1491 and 1033983_._3_._peg_._1492 and 1033983_._3_._peg_._1492)

19. D-glucose transport via PEP:Pyr PTS
   D-Glucose [extracellular] + Phosphoenolpyruvate [cytosol] ⇌ Pyruvate [cytosol] + D-glucose-6-phosphate [cytosol]
   Genes: 1033983_._3_._peg_._1267

20. trehalose transport via PEP:Pyr PTS
   Phosphoenolpyruvate [cytosol] + TRHL [extracellular] ⇌ Pyruvate [cytosol] + Trehalose 6-phosphate [cytosol]
   Genes: 1033983_._3_._peg_._1267

21. cellobiose transport via PEP:Pyr PTS
   Phosphoenolpyruvate [cytosol] + CELB [extracellular] ⇌ Pyruvate [cytosol] + cellobiose 6-phoshate [cytosol]
   Genes: ((1033983_._3_._peg_._1515 or 1033983_._3_._peg_._1800 or 1033983_._3_._peg_._1808 or 1033983_._3_._peg_._59) and 1033983_._3_._peg_._1803) or 1033983_._3_._peg_._1801

22. Cadmium-translocating P-type ATPase, EC 3.6.3.3, 3.6.3.46, 3.A.3.-.-
   H2O [cytosol] + ATP [cytosol] + Cd2+ [cytosol] → ADP [cytosol] + Phosphate [cytosol] + H+ [cytosol] + Cd2+ [extracellular]
   Genes: 1033983_._3_._peg_._1033 or 1033983_._3_._peg_._757

23. ATP phosphohydrolase (glycerol-3-phosphate-importing), EC 3.6.3.20, 7.6.2.j
   H2O [cytosol] + ATP [cytosol] + Glycerol-3-phosphate [extracellular] → ADP [cytosol] + Phosphate [cytosol] + H+ [cytosol] + Glycerol-3-phosphate [cytosol]
   Genes: 1033983_._3_._peg_._1405

24. H2Ot5
   H2O [cytosol] → H2O [extracellular]

25. oligopeptide-transporting ATPase, EC 3.6.3.23, 3.A.1.5.-
   H2O [cytosol] + ATP [cytosol] + Cys-Gly [extracellular] → ADP [cytosol] + Phosphate [cytosol] + H+ [cytosol] + Cys-Gly [cytosol]
   Genes: (1033983_._3_._peg_._1635 or 1033983_._3_._peg_._953) or (1033983_._3_._peg_._1633 or 1033983_._3_._peg_._955) or (1033983_._3_._peg_._1636 or 1033983_._3_._peg_._954) or (1033983_._3_._peg_._1434 or 1033983_._3_._peg_._1631 or 1033983_._3_._peg_._1632 or 1033983_._3_._peg_._1682 or 1033983_._3_._peg_._669 or 1033983_._3_._peg_._957)

26. arginine/ornithine antiporter
   L-Arginine [extracellular] + Ornithine [cytosol] ⇌ L-Arginine [cytosol] + Ornithine [extracellular]
   Genes: 1033983_._3_._peg_._1530 or 1033983_._3_._peg_._241

27. oligopeptide-transporting ATPase, EC 3.6.3.23, 3.A.1.5.-
   H2O [cytosol] + ATP [cytosol] + Gly-Met [extracellular] → ADP [cytosol] + Phosphate [cytosol] + H+ [cytosol] + Gly-Met [cytosol]
   Genes: (1033983_._3_._peg_._1635 or 1033983_._3_._peg_._953) or (1033983_._3_._peg_._1633 or 1033983_._3_._peg_._955) or (1033983_._3_._peg_._1636 or 1033983_._3_._peg_._954) or (1033983_._3_._peg_._1434 or 1033983_._3_._peg_._1631 or 1033983_._3_._peg_._1632 or 1033983_._3_._peg_._1682 or 1033983_._3_._peg_._669 or 1033983_._3_._peg_._957)

28. phosphate-transporting ATPase, EC 3.6.3.27, 3.A.1.7.-, 7.3.2.1
   H2O [cytosol] + ATP [cytosol] + Phosphate [extracellular] ⇌ ADP [cytosol] + 2 Phosphate [cytosol] + H+ [cytosol]
   Genes: (1033983_._3_._peg_._1534 or 1033983_._3_._peg_._1535) and 1033983_._3_._peg_._1536 and 1033983_._3_._peg_._1537 and 1033983_._3_._peg_._1538

29. nonpolar-amino-acid-transporting ATPase, EC 3.6.3.22
   H2O [cytosol] + ATP [cytosol] + L-Methionine [extracellular] → ADP [cytosol] + Phosphate [cytosol] + L-Methionine [cytosol] + H+ [cytosol]
   Genes: 1033983_._3_._peg_._1562 and 1033983_._3_._peg_._1565

30. cytochrome oxidase bo3 (ubiquinol-8: 2.5 protons)
   0.5 O2 [cytosol] + 2.5 H+ [cytosol] + Ubiquinol-8 [cytosol] → H2O [cytosol] + 2.5 H+ [extracellular] + Ubiquinone-8 [cytosol]
   Genes: 1033983_._3_._peg_._516 and 1033983_._3_._peg_._517

31. zinc transport via ABC system, EC 3.A.1.15.-, 7.2.2.s
   H2O [cytosol] + ATP [cytosol] + Zn2+ [extracellular] → ADP [cytosol] + Phosphate [cytosol] + Zn2+ [cytosol] + H+ [cytosol]
   Genes: 1033983_._3_._peg_._107

32. oligopeptide-transporting ATPase, EC 3.6.3.23, 3.A.1.5.-
   H2O [cytosol] + ATP [cytosol] + ala-L-asp-L [extracellular] → ADP [cytosol] + Phosphate [cytosol] + H+ [cytosol] + ala-L-asp-L [cytosol]
   Genes: (1033983_._3_._peg_._1635 or 1033983_._3_._peg_._953) or (1033983_._3_._peg_._1633 or 1033983_._3_._peg_._955) or (1033983_._3_._peg_._1636 or 1033983_._3_._peg_._954) or (1033983_._3_._peg_._1434 or 1033983_._3_._peg_._1631 or 1033983_._3_._peg_._1632 or 1033983_._3_._peg_._1682 or 1033983_._3_._peg_._669 or 1033983_._3_._peg_._957)

33. Gly-Phe ABC transporters, EC 3.A.1.5.-
   H2O [cytosol] + ATP [cytosol] + Gly-Phe [extracellular] → ADP [cytosol] + Phosphate [cytosol] + H+ [cytosol] + Gly-Phe [cytosol]
   Genes: (1033983_._3_._peg_._1635 or 1033983_._3_._peg_._953) or (1033983_._3_._peg_._1633 or 1033983_._3_._peg_._955) or (1033983_._3_._peg_._1636 or 1033983_._3_._peg_._954) or (1033983_._3_._peg_._1434 or 1033983_._3_._peg_._1631 or 1033983_._3_._peg_._1632 or 1033983_._3_._peg_._1682 or 1033983_._3_._peg_._669 or 1033983_._3_._peg_._957)

34. D-serine transport via proton symport, EC 2.A.3.1.-
   H+ [extracellular] + D-Serine [extracellular] ⇌ H+ [cytosol] + D-Serine [cytosol]
   Genes: 1033983_._3_._peg_._826 or 1033983_._3_._peg_._876

35. 4-aminobutyrate/glutamate antiport
   L-Glutamate [extracellular] + GABA [cytosol] ⇌ L-Glutamate [cytosol] + GABA [extracellular]
   Genes: 1033983_._3_._peg_._255

36. SERt2, EC 2.A.42.-.-
   L-Serine [extracellular] + H+ [extracellular] ⇌ L-Serine [cytosol] + H+ [cytosol]
   Genes: 1033983_._3_._peg_._826 or 1033983_._3_._peg_._876

37. D-methionine transport via ABC system, EC 7.4.2.j
   H2O [cytosol] + ATP [cytosol] + D-Methionine [extracellular] → ADP [cytosol] + Phosphate [cytosol] + H+ [cytosol] + D-Methionine [cytosol]
   Genes: 1033983_._3_._peg_._1562 and 1033983_._3_._peg_._1565

38. Butyro-betaine ABC transport
   H2O [cytosol] + ATP [cytosol] + Butyro-betaine [extracellular] → ADP [cytosol] + Phosphate [cytosol] + H+ [cytosol] + Butyro-betaine [cytosol]
   Genes: 1033983_._3_._peg_._1506 and 1033983_._3_._peg_._1506 and 1033983_._3_._peg_._1507

39. Gly-Cys ABC transporters, EC 3.A.1.5.-
   H2O [cytosol] + ATP [cytosol] + Gly-Cys [extracellular] → ADP [cytosol] + Phosphate [cytosol] + H+ [cytosol] + Gly-Cys [cytosol]
   Genes: (1033983_._3_._peg_._1635 or 1033983_._3_._peg_._953) or (1033983_._3_._peg_._1633 or 1033983_._3_._peg_._955) or (1033983_._3_._peg_._1636 or 1033983_._3_._peg_._954) or (1033983_._3_._peg_._1434 or 1033983_._3_._peg_._1631 or 1033983_._3_._peg_._1632 or 1033983_._3_._peg_._1682 or 1033983_._3_._peg_._669 or 1033983_._3_._peg_._957)

40. Xanthine ion-coupled transport, EC 2.A.40.-.-
   H+ [extracellular] + XAN [extracellular] ⇌ H+ [cytosol] + XAN [cytosol]
   Genes: 1033983_._3_._peg_._1768

41. oligopeptide-transporting ATPase, EC 3.6.3.23, 3.A.1.5.-
   H2O [cytosol] + ATP [cytosol] + Gly-Gln [extracellular] → ADP [cytosol] + Phosphate [cytosol] + H+ [cytosol] + Gly-Gln [cytosol]
   Genes: (1033983_._3_._peg_._1635 or 1033983_._3_._peg_._953) or (1033983_._3_._peg_._1633 or 1033983_._3_._peg_._955) or (1033983_._3_._peg_._1636 or 1033983_._3_._peg_._954) or (1033983_._3_._peg_._1434 or 1033983_._3_._peg_._1631 or 1033983_._3_._peg_._1632 or 1033983_._3_._peg_._1682 or 1033983_._3_._peg_._669 or 1033983_._3_._peg_._957)

42. riboflavin transport in via proton symport
   H+ [extracellular] + Riboflavin [extracellular] ⇌ H+ [cytosol] + Riboflavin [cytosol]
   Genes: 1033983_._3_._peg_._941

43. D-alanine transport via proton symport, EC 2.A.3.1.-
   H+ [extracellular] + D-Alanine [extracellular] ⇌ H+ [cytosol] + D-Alanine [cytosol]
   Genes: (1033983_._3_._peg_._826 or 1033983_._3_._peg_._876) or (1033983_._3_._peg_._826 or 1033983_._3_._peg_._876)

44. Glycine betaine transport via ABC system, EC 3.A.1.12.-
   H2O [cytosol] + ATP [cytosol] + BET [extracellular] → ADP [cytosol] + Phosphate [cytosol] + H+ [cytosol] + BET [cytosol]
   Genes: (1033983_._3_._peg_._1506 and 1033983_._3_._peg_._1506 and 1033983_._3_._peg_._1507) or 1033983_._3_._peg_._1507

45. Gly-Try ABC transporters, EC 3.A.1.5.-
   H2O [cytosol] + ATP [cytosol] + Gly-Tyr [extracellular] → ADP [cytosol] + Phosphate [cytosol] + H+ [cytosol] + Gly-Tyr [cytosol]
   Genes: (1033983_._3_._peg_._1635 or 1033983_._3_._peg_._953) or (1033983_._3_._peg_._1633 or 1033983_._3_._peg_._955) or (1033983_._3_._peg_._1636 or 1033983_._3_._peg_._954) or (1033983_._3_._peg_._1434 or 1033983_._3_._peg_._1631 or 1033983_._3_._peg_._1632 or 1033983_._3_._peg_._1682 or 1033983_._3_._peg_._669 or 1033983_._3_._peg_._957)

46. ATP phosphohydrolase (ferric-ion-transporting), EC 3.6.3.30, 7.2.2.e
   H2O [cytosol] + ATP [cytosol] + fe3 [extracellular] → ADP [cytosol] + Phosphate [cytosol] + H+ [cytosol] + fe3 [cytosol]

47. Proton sodium antiport
   H+ [cytosol] + Na+ [extracellular] ⇌ H+ [extracellular] + Na+ [cytosol]
   Genes: (1033983_._3_._peg_._1448 or 1033983_._3_._peg_._205) or (1033983_._3_._peg_._1448 or 1033983_._3_._peg_._205)

48. manganese transport in via proton symport, EC 2.A.55.-.-
   Mn2+ [extracellular] + H+ [extracellular] → Mn2+ [cytosol] + H+ [cytosol]
   Genes: 1033983_._3_._peg_._182 or 1033983_._3_._peg_._183

49. cobalt transport in/out via permease (no H+)
   Co2+ [cytosol] ⇌ Co2+ [extracellular]
   Genes: 1033983_._3_._peg_._1237

50. arsenobetaine transport in via ABC system
   H2O [cytosol] + ATP [cytosol] + ARSENOBETAINE [extracellular] → ADP [cytosol] + Phosphate [cytosol] + H+ [cytosol] + ARSENOBETAINE [cytosol]
   Genes: 1033983_._3_._peg_._1506 and 1033983_._3_._peg_._1506 and 1033983_._3_._peg_._1507

51. L-methionine S-oxide transport via ABC system
   H2O [cytosol] + ATP [cytosol] + L-Methionine S-oxide [extracellular] → ADP [cytosol] + Phosphate [cytosol] + H+ [cytosol] + L-Methionine S-oxide [cytosol]
   Genes: 1033983_._3_._peg_._1562 and 1033983_._3_._peg_._1565

52. Mercury (Hg+2) ABC transporter
   H2O [cytosol] + ATP [cytosol] + Hg2+ [cytosol] → ADP [cytosol] + Phosphate [cytosol] + H+ [cytosol] + Hg2+ [extracellular]
   Genes: 1033983_._3_._peg_._1033 or 1033983_._3_._peg_._757

53. oligopeptide-transporting ATPase, EC 3.6.3.23, 3.A.1.5.-
   H2O [cytosol] + ATP [cytosol] + Ala-Leu [extracellular] → ADP [cytosol] + Phosphate [cytosol] + H+ [cytosol] + Ala-Leu [cytosol]
   Genes: (1033983_._3_._peg_._1635 or 1033983_._3_._peg_._953) or (1033983_._3_._peg_._1633 or 1033983_._3_._peg_._955) or (1033983_._3_._peg_._1636 or 1033983_._3_._peg_._954) or (1033983_._3_._peg_._1434 or 1033983_._3_._peg_._1631 or 1033983_._3_._peg_._1632 or 1033983_._3_._peg_._1682 or 1033983_._3_._peg_._669 or 1033983_._3_._peg_._957)

54. oligopeptide-transporting ATPase, EC 3.6.3.23
   H2O [cytosol] + ATP [cytosol] + gly-asp-L [extracellular] → ADP [cytosol] + Phosphate [cytosol] + H+ [cytosol] + gly-asp-L [cytosol]
   Genes: (1033983_._3_._peg_._1635 or 1033983_._3_._peg_._953) or (1033983_._3_._peg_._1633 or 1033983_._3_._peg_._955) or (1033983_._3_._peg_._1636 or 1033983_._3_._peg_._954) or (1033983_._3_._peg_._1434 or 1033983_._3_._peg_._1631 or 1033983_._3_._peg_._1632 or 1033983_._3_._peg_._1682 or 1033983_._3_._peg_._669 or 1033983_._3_._peg_._957)

55. cytochrome oxidase bd (menaquinol-8: 2 protons)
   0.5 O2 [cytosol] + 2 H+ [cytosol] + Menaquinol 8 [cytosol] → H2O [cytosol] + 2 H+ [extracellular] + Menaquinone 8 [cytosol]
   Genes: 1033983_._3_._peg_._516 or 1033983_._3_._peg_._517

56. Hypoxanthine ion-coupled transport
   H+ [extracellular] + HYXN [extracellular] ⇌ H+ [cytosol] + HYXN [cytosol]
   Genes: 1033983_._3_._peg_._1471 or 1033983_._3_._peg_._1477 or 1033983_._3_._peg_._1480 or 1033983_._3_._peg_._1483 or 1033983_._3_._peg_._1496 or 1033983_._3_._peg_._1498

57. Crotono-betaine ABC transport
   H2O [cytosol] + ATP [cytosol] + crotonobetaine [extracellular] → ADP [cytosol] + Phosphate [cytosol] + H+ [cytosol] + crotonobetaine [cytosol]
   Genes: 1033983_._3_._peg_._1506 and 1033983_._3_._peg_._1506 and 1033983_._3_._peg_._1507

58. Dipeptide transport via ABC system (gly-pro-L), EC 3.A.1.5.-
   H2O [cytosol] + ATP [cytosol] + gly-pro-L [extracellular] → ADP [cytosol] + Phosphate [cytosol] + H+ [cytosol] + gly-pro-L [cytosol]
   Genes: (1033983_._3_._peg_._1635 or 1033983_._3_._peg_._953) or (1033983_._3_._peg_._1633 or 1033983_._3_._peg_._955) or (1033983_._3_._peg_._1636 or 1033983_._3_._peg_._954) or (1033983_._3_._peg_._1434 or 1033983_._3_._peg_._1631 or 1033983_._3_._peg_._1632 or 1033983_._3_._peg_._1682 or 1033983_._3_._peg_._669 or 1033983_._3_._peg_._957)

59. Gly-Leu ABC transporters, EC 3.A.1.5.-
   H2O [cytosol] + ATP [cytosol] + Gly-Leu [extracellular] → ADP [cytosol] + Phosphate [cytosol] + H+ [cytosol] + Gly-Leu [cytosol]
   Genes: (1033983_._3_._peg_._1635 or 1033983_._3_._peg_._953) or (1033983_._3_._peg_._1633 or 1033983_._3_._peg_._955) or (1033983_._3_._peg_._1636 or 1033983_._3_._peg_._954) or (1033983_._3_._peg_._1434 or 1033983_._3_._peg_._1631 or 1033983_._3_._peg_._1632 or 1033983_._3_._peg_._1682 or 1033983_._3_._peg_._669 or 1033983_._3_._peg_._957)

60. O2 transport via diffusion
   O2 [extracellular] ⇌ O2 [cytosol]

61. Dipeptide transport via ABC system (gly-glu)
   H2O [cytosol] + ATP [cytosol] + gly-glu-L [extracellular] → ADP [cytosol] + Phosphate [cytosol] + H+ [cytosol] + gly-glu-L [cytosol]
   Genes: (1033983_._3_._peg_._1635 or 1033983_._3_._peg_._953) or (1033983_._3_._peg_._1633 or 1033983_._3_._peg_._955) or (1033983_._3_._peg_._1636 or 1033983_._3_._peg_._954) or (1033983_._3_._peg_._1434 or 1033983_._3_._peg_._1631 or 1033983_._3_._peg_._1632 or 1033983_._3_._peg_._1682 or 1033983_._3_._peg_._669 or 1033983_._3_._peg_._957)

62. oligopeptide-transporting ATPase, EC 3.6.3.23, 3.A.1.5.-
   H2O [cytosol] + ATP [cytosol] + Ala-Gln [extracellular] → ADP [cytosol] + Phosphate [cytosol] + H+ [cytosol] + Ala-Gln [cytosol]
   Genes: (1033983_._3_._peg_._1635 or 1033983_._3_._peg_._953) or (1033983_._3_._peg_._1633 or 1033983_._3_._peg_._955) or (1033983_._3_._peg_._1636 or 1033983_._3_._peg_._954) or (1033983_._3_._peg_._1434 or 1033983_._3_._peg_._1631 or 1033983_._3_._peg_._1632 or 1033983_._3_._peg_._1682 or 1033983_._3_._peg_._669 or 1033983_._3_._peg_._957)

63. Uracil permease, EC 2.A.40.-.-
   H+ [extracellular] + Uracil [extracellular] ⇌ H+ [cytosol] + Uracil [cytosol]
   Genes: 1033983_._3_._peg_._307

64. Dipeptide transport via ABC system (met-ala), EC 3.A.1.5.-
   H2O [cytosol] + ATP [cytosol] + met-L-ala-L [extracellular] → ADP [cytosol] + Phosphate [cytosol] + H+ [cytosol] + met-L-ala-L [cytosol]
   Genes: (1033983_._3_._peg_._1635 or 1033983_._3_._peg_._953) or (1033983_._3_._peg_._1633 or 1033983_._3_._peg_._955) or (1033983_._3_._peg_._1636 or 1033983_._3_._peg_._954) or (1033983_._3_._peg_._1434 or 1033983_._3_._peg_._1631 or 1033983_._3_._peg_._1632 or 1033983_._3_._peg_._1682 or 1033983_._3_._peg_._669 or 1033983_._3_._peg_._957)

65. Dipeptide transport via ABC system (gly-asn), EC 3.A.1.5.-
   H2O [cytosol] + ATP [cytosol] + gly-asn-L [extracellular] → ADP [cytosol] + Phosphate [cytosol] + H+ [cytosol] + gly-asn-L [cytosol]
   Genes: (1033983_._3_._peg_._1635 or 1033983_._3_._peg_._953) or (1033983_._3_._peg_._1633 or 1033983_._3_._peg_._955) or (1033983_._3_._peg_._1636 or 1033983_._3_._peg_._954) or (1033983_._3_._peg_._1434 or 1033983_._3_._peg_._1631 or 1033983_._3_._peg_._1632 or 1033983_._3_._peg_._1682 or 1033983_._3_._peg_._669 or 1033983_._3_._peg_._957)

66. Potassium uptake, EC 1.A.1.-.-
   K+ [extracellular] ⇌ K+ [cytosol]
   Genes: 1033983_._3_._peg_._330

67. oligopeptide-transporting ATPase, EC 3.6.3.23, 3.A.1.5.-
   H2O [cytosol] + ATP [cytosol] + Ala-His [extracellular] → ADP [cytosol] + Phosphate [cytosol] + H+ [cytosol] + Ala-His [cytosol]
   Genes: (1033983_._3_._peg_._1635 or 1033983_._3_._peg_._953) or (1033983_._3_._peg_._1633 or 1033983_._3_._peg_._955) or (1033983_._3_._peg_._1636 or 1033983_._3_._peg_._954) or (1033983_._3_._peg_._1434 or 1033983_._3_._peg_._1631 or 1033983_._3_._peg_._1632 or 1033983_._3_._peg_._1682 or 1033983_._3_._peg_._669 or 1033983_._3_._peg_._957)

68. thiamine transport via ABC system, EC 7.6.2.p
   H2O [cytosol] + ATP [cytosol] + Thiamin [extracellular] → ADP [cytosol] + Phosphate [cytosol] + H+ [cytosol] + Thiamin [cytosol]
   Genes: 1033983_._3_._peg_._214

69. CO2 transporter via diffusion
   CO2 [extracellular] ⇌ CO2 [cytosol]

70. M-diaminopimelic acid ABC transport, EC 7.4.2.-
   H2O [cytosol] + ATP [cytosol] + meso-2,6-Diaminopimelate [extracellular] → ADP [cytosol] + Phosphate [cytosol] + H+ [cytosol] + meso-2,6-Diaminopimelate [cytosol]

71. CoA transporter
   CoA [extracellular] → CoA [cytosol]

72. sulfate transport in via proton symport, EC 2.A.53.-.-
   Sulfate [extracellular] + H+ [extracellular] → Sulfate [cytosol] + H+ [cytosol]

73. chlorideion transport out via diffusion
   Cl- [extracellular] → Cl- [cytosol]

74. Menaquinone transport
   Menaquinone 7 [extracellular] → Menaquinone 7 [cytosol]

75. NADP transporter
   NADP [extracellular] → NADP [cytosol]

76. Transport of putrescine, extracellular
   H+ [extracellular] + Putrescine [extracellular] → H+ [cytosol] + Putrescine [cytosol]

77. spermidine transport via ABC system, EC 3.6.3.31
   H2O [cytosol] + ATP [cytosol] + Spermidine [extracellular] → ADP [cytosol] + Phosphate [cytosol] + H+ [cytosol] + Spermidine [cytosol]

78. L-tryptophan transport in via proton symport, EC 2.A.3.1.-
   L-Tryptophan [extracellular] + H+ [extracellular] → L-Tryptophan [cytosol] + H+ [cytosol]

79. L-valine transport in via proton symport
   H+ [extracellular] + L-Valine [extracellular] → H+ [cytosol] + L-Valine [cytosol]

80. Dephospho-CoA transporter
   2 H+ [extracellular] + Dephospho-CoA [extracellular] → 2 H+ [cytosol] + Dephospho-CoA [cytosol]

81. Octadecanoate transport via proton symport
   H+ [extracellular] + ocdca [extracellular] → H+ [cytosol] + ocdca [cytosol]

82. ARGt2
   L-Arginine [extracellular] + H+ [extracellular] → L-Arginine [cytosol] + H+ [cytosol]

83. L-lysine reversible transport via proton symport
   L-Lysine [extracellular] + H+ [extracellular] → L-Lysine [cytosol] + H+ [cytosol]

84. Branched chain amino acid:H+ symporter (Isoleucine)
   H+ [extracellular] + L-Isoleucine [extracellular] → H+ [cytosol] + L-Isoleucine [cytosol]

85. Heme transport via ABC system
   H2O [cytosol] + ATP [cytosol] + Heme [extracellular] → ADP [cytosol] + Phosphate [cytosol] + Heme [cytosol] + H+ [cytosol]

86. calcium transport in/out via proton antiporter, EC 2.A.19.-.-
   Ca2+ [extracellular] + H+ [cytosol] → Ca2+ [cytosol] + H+ [extracellular]

87. folate transport via proton simport
   H+ [extracellular] + Folate [extracellular] → H+ [cytosol] + Folate [cytosol]

88. Copper transport via ABC system
   H2O [cytosol] + ATP [cytosol] + Cu2+ [extracellular] → ADP [cytosol] + Phosphate [cytosol] + Cu2+ [cytosol] + H+ [cytosol]
   Genes: 1033983_._3_._peg_._1033 or 1033983_._3_._peg_._757

89. Copper-transporting ATPase, EC 3.6.3.-, 3.6.3.4, 3.A.3.-.-
   H2O [cytosol] + ATP [cytosol] + Cu2+ [cytosol] → ADP [cytosol] + Phosphate [cytosol] + Cu2+ [extracellular] + H+ [cytosol]
   Genes: 1033983_._3_._peg_._1033 or 1033983_._3_._peg_._757

90. Mg2+-importing ATPase, EC 3.6.3.2, 7.2.2.m
   H2O [cytosol] + ATP [cytosol] + Mg [extracellular] → ADP [cytosol] + Phosphate [cytosol] + H+ [cytosol] + Mg [cytosol]

91. magnesium transport in/out via permease (no H+), EC 1.A.35.-.-
   Mg [cytosol] ⇌ Mg [extracellular]
   Genes: 1033983_._3_._peg_._1237

Genes: 1033983_._3_._peg_._516, 1033983_._3_._peg_._1562, 1033983_._3_._peg_._1565, 1033983_._3_._peg_._1033, 1033983_._3_._peg_._757, 1033983_._3_._peg_._826, 1033983_._3_._peg_._876, 1033983_._3_._peg_._1635, 1033983_._3_._peg_._953, 1033983_._3_._peg_._1633, 1033983_._3_._peg_._955, 1033983_._3_._peg_._1636, 1033983_._3_._peg_._954, 1033983_._3_._peg_._1434, 1033983_._3_._peg_._1631, 1033983_._3_._peg_._1632, 1033983_._3_._peg_._1682, 1033983_._3_._peg_._669, 1033983_._3_._peg_._957, 1033983_._3_._peg_._1267, 1033983_._3_._peg_._100, 1033983_._3_._peg_._1405, 1033983_._3_._peg_._1530, 1033983_._3_._peg_._241, 1033983_._3_._peg_._1534, 1033983_._3_._peg_._1535, 1033983_._3_._peg_._1536, 1033983_._3_._peg_._1537, 1033983_._3_._peg_._1538, 1033983_._3_._peg_._517, 1033983_._3_._peg_._107, 1033983_._3_._peg_._45, 1033983_._3_._peg_._1437, 1033983_._3_._peg_._255, 1033983_._3_._peg_._1506, 1033983_._3_._peg_._1507, 1033983_._3_._peg_._1768, 1033983_._3_._peg_._941, 1033983_._3_._peg_._1490, 1033983_._3_._peg_._1491, 1033983_._3_._peg_._1492, 1033983_._3_._peg_._1448, 1033983_._3_._peg_._205, 1033983_._3_._peg_._182, 1033983_._3_._peg_._183, 1033983_._3_._peg_._1237, 1033983_._3_._peg_._1471, 1033983_._3_._peg_._1477, 1033983_._3_._peg_._1480, 1033983_._3_._peg_._1483, 1033983_._3_._peg_._1496, 1033983_._3_._peg_._1498, 1033983_._3_._peg_._307, 1033983_._3_._peg_._330, 1033983_._3_._peg_._214, 1033983_._3_._peg_._1515, 1033983_._3_._peg_._1800, 1033983_._3_._peg_._1808, 1033983_._3_._peg_._59, 1033983_._3_._peg_._1803, 1033983_._3_._peg_._1801

Subsystem: Transport